Path2Models BMID000000140643: Reactions with no subsystem (part 5 of 5)
Organism: Terriglobus saanensis (strain ATCC BAA-1853 / DSM 23119 / SP1PR4)
681 reactions and 524 genes.

reaction | equation | compartment | EC | gene rule | PMID
MNXR14612_i | diphosphate(3-) + RNA <-> RNA + ribonucleoside triphosphate | intracellular | 2.7.7.48, 2.7.7.6 | MetaCyc_GHYY_393_MONOMER or MetaCyc_GHYY_394_MONOMER or MetaCyc_GHYY_3249_MONOMER | -
MNXR17217_i | RNA + ribonucleoside diphosphate <-> RNA + phosphate | intracellular | 2.7.7.56, 2.7.7.8 | MetaCyc_GHYY_1866_MONOMER or MetaCyc_GHYY_789_MONOMER | -
MNXR6657_i: NTP phosphohydrolase | H2O + ribonucleoside triphosphate <-> 2 H(+) + ribonucleoside diphosphate + phosphate | intracellular | 3.6.1.15, 3.6.4.13 | MetaCyc_GHYY_1025_MONOMER | -
MNXR8314_i: ATP:nucleoside-diphosphate phosphotransferase | H(+) + ATP + ribonucleoside diphosphate <-> ribonucleoside triphosphate + ADP | intracellular | 2.7.4.6 | MetaCyc_GHYY_3186_MONOMER | -
MNXR24870_i | diphosphate(3-) + a uridylylated PII protein <-> a PII protein + UTP (3-) | intracellular | 2.7.7.59 | MetaCyc_GHYY_1000_MONOMER | -
MNXR63932_i | H(+) + a 1,2-diacylglycerol-3-phosphate + CTP(3-) <-> diphosphate(3-) + a CDP-2,3,4-saturated-diacylglycerol | intracellular | 2.7.7.41 | MetaCyc_GHYY_3006_MONOMER | -
MNXR8828_i: GTP:GTP guanylyltransferase | 2 diphosphate(3-) + c-di-GMP(2-) <-> 2 GTP | intracellular | 2.7.7.65 | MetaCyc_GHYY_139_MONOMER or MetaCyc_GHYY_287_MONOMER or MetaCyc_GHYY_322_MONOMER or MetaCyc_GHYY_689_MONOMER or MetaCyc_GHYY_1278_MONOMER or MetaCyc_GHYY_1282_MONOMER or MetaCyc_GHYY_2207_MONOMER or MetaCyc_GHYY_2710_MONOMER or MetaCyc_GHYY_2815_MONOMER or MetaCyc_GHYY_3704_MONOMER or MetaCyc_GHYY_3859_MONOMER or MetaCyc_GHYY_3938_MONOMER or MetaCyc_GHYY_4250_MONOMER | -
MNXR63392_i | Dimethylallyl diphosphate + 3-methyl-1-(2,4,6-trihydroxyphenyl)butan-1-one <-> H(+) + 4-prenylphlorisovalerophenone + diphosphate(3-) | intracellular | 2.5.1.- | MetaCyc_GHYY_2728_MONOMER | -
MNXR63391_i | diphosphate(3-) + diprenylphlorisovalerophenone <-> 4-prenylphlorisovalerophenone + Dimethylallyl diphosphate | intracellular | 2.5.1.- | MetaCyc_GHYY_2728_MONOMER | -
MNXR63394_i | diphosphate(3-) + diprenylphlorisobutyrophenone <-> 4-prenylphlorisobutyrophenone + Dimethylallyl diphosphate | intracellular | 2.5.1.- | MetaCyc_GHYY_2728_MONOMER | -
MNXR36914_i | DNA + 2,6-diamino-5-formamido-4-hydroxypyrimidine <-> a DNA containing ring-opened 7-methylguanine + H2O | intracellular | 3.2.2.23 | MetaCyc_GHYY_3468_MONOMER | -
MNXR61738_i | DNA + an alkylated nucleobase <-> an alkylated DNA + H2O | intracellular | 3.2.2.21 | MetaCyc_GHYY_4109_MONOMER | -
MNXR22800_i | 2 a biotinylated [BCCP monomer] <-> a biotinylated [BCCP dimer] | intracellular | - | - | -
MNXR55661_i: Itaconate:CoA ligase (GDP-forming) | H(+) + CoA + itaconate(2-) + GTP <-> itaconyl-CoA(5-) + GDP(2-) + phosphate | intracellular | 6.2.1.4 | MetaCyc_GHYY_3185_MONOMER | -
MNXR63988_i | H2O + dGDP + an oxidized NrdH glutaredoxin-like protein <-> GDP(2-) + a reduced NrdH glutaredoxin-like protein | intracellular | 1.17.4.- | - | -
MNXR63987_i | H2O + dADP + an oxidized NrdH glutaredoxin-like protein <-> ADP + a reduced NrdH glutaredoxin-like protein | intracellular | 1.17.4.- | - | -
MNXR55552_i | H(+) + guanosine 3',5'-bis(diphosphate) + AMP <-> ATP + GDP(2-) | intracellular | 2.7.6.5 | MetaCyc_GHYY_431_MONOMER | -
MNXR61965_i | keto-D-fructuronate <-> D-glucuronate | intracellular | 5.3.1.12 | MetaCyc_GHYY_1703_MONOMER | -
MNXR55516_i | Ubiquinone-8 + sn-glycerol 3-phosphate(2-) <-> ubiquinol-8 + glycerone phosphate | intracellular | 1.1.5.3, 1.1.99.5 | MetaCyc_GHYY_3961_MONOMER | -
MNXR49865_i | glycerone phosphate + an electron-transfer-related quinol <-> an electron-transfer-related quinone + sn-glycerol 3-phosphate(2-) | intracellular | 1.1.5.3 | MetaCyc_GHYY_3961_MONOMER | -
MNXR63856_i | sn-glycerol 1-phosphate(2-) + a diacylglycerol prolipoprotein <-> a prolipoprotein + sn-glycerol 3-phosphate(2-) | intracellular | - | MetaCyc_GHYY_379_MONOMER or MetaCyc_GHYY_1903_MONOMER | -
MNXR17319_i: R07465 | 2-iminoacetate + C15815 + L-tyrosine zwitterion <-> 4-methyl-5-(2-phosphonatooxyethyl)thiazole(2-) | intracellular | - | AciPR4_2470 | -
MNXR17318_i: R07464 | 4-methyl-5-(2-phosphonatooxyethyl)thiazole(2-) <-> C15815 + 1-deoxy-D-xylulose 5-phosphate(2-) + L-tyrosine zwitterion | intracellular | - | AciPR4_2470 | -
MNXR23192_i | H(+) + HSO(3)(-) <-> HSO(3)(-) | intracellular | - | - | -
MNXR15891_i: R05062 | prop-2-ynal + pyrroloquinoline quinol(3-) <-> prop-2-yn-1-ol + pyrroloquinoline quinone | intracellular | 1.1.2.8, 1.1.99.8 | AciPR4_0226 or AciPR4_0416 or AciPR4_2733 | -
MNXR30608_i: citrate hydroxymutase | isocitrate(3-) <-> citrate | intracellular | 4.2.1.3 | AciPR4_2800 or AciPR4_3821 | -
MNXR6217_i: 3-isopropylmalate dehydratase | (2S)-2-isopropylmalate(2-) <-> (2R,3S)-3-isopropylmalate(2-) | intracellular | 4.2.1.33 | AciPR4_1135 or AciPR4_1134 or MetaCyc_GHYY_1146_MONOMER or MetaCyc_GHYY_1147_MONOMER | -
MNXR62606_i | H2O + Asn-tRNA(Asn) <-> 2 H(+) + L-asparagine zwitterion + tRNA(Asn) | intracellular | 3.1.1.29 | MetaCyc_GHYY_3999_MONOMER | -
MNXR61873_i | H2O + N-substituted aminoacyl-tRNA <-> an N-substituted amino acid + polynucleotide | intracellular | 3.1.1.29 | MetaCyc_GHYY_3999_MONOMER | -
MNXR59119_i: ATP:protein phosphotransferase | ATP + protein polypeptide chain <-> a phosphoprotein + ADP | intracellular | 2.7.1.13, 2.7.11.1, 2.7.11.10, 2.7.11.11, 2.7.11.12, 2.7.11.13, 2.7.11.17, 2.7.11.21, 2.7.11.22, 2.7.11.24, 2.7.11.25, 2.7.11.30, 2.7.11.8, 2.7.11.9, 2.7.12.1, 2.7.12.2 | MetaCyc_GHYY_3955_MONOMER or MetaCyc_GHYY_15_MONOMER or MetaCyc_GHYY_1085_MONOMER or MetaCyc_GHYY_1511_MONOMER or MetaCyc_GHYY_2817_MONOMER or MetaCyc_GHYY_4240_MONOMER | -
MNXR2316_i | (6R)-5,10-methenyltetrahydrofolate + ADP + phosphate <-> (6S)-5-formyltetrahydrofolate(2-) + ATP | intracellular | 6.3.3.2 | - | -
MNXR19809_i | a (1->5)-α-L-arabinan oligosaccharide <-> an L-arabinan + H2O | intracellular | 3.2.1.99 | - | -
MNXR20312_i | a protein with oxidized disulfide bonds <-> a protein with reduced sulfide groups | intracellular | - | MetaCyc_GHYY_2579_MONOMER | -
MNXR32942_i | aldehydo-D-xylose <-> D-xylulose | intracellular | 5.3.1.5 | MetaCyc_GHYY_2811_MONOMER | -
MNXR5372_i | H(+) + D-xylulose 5-phosphate(2-) + ADP <-> ATP + D-xylulose | intracellular | 2.7.1.17 | MetaCyc_GHYY_4295_MONOMER | -
MNXR62753_i | alginate <-> an oligosaccharides with 4-deoxy-α-D-gluc-4-enuronosyl end | intracellular | 4.2.2.3 | MetaCyc_GHYY_262_MONOMER | -
MNXR62754_i | 4-deoxy-β-L-threo-hex-4-enopyranuronose <-> an oligosaccharides with 4-deoxy-α-D-gluc-4-enuronosyl end | intracellular | - | - | -
MNXR61833_i | alginate <-> oligosaccharides with 4-deoxy-α-L-erythro-hex-4-enopyranuronosyl end | intracellular | 4.2.2.3 | MetaCyc_GHYY_262_MONOMER | -
MNXR61838_i | ATP + double-stranded DNA <-> a negatively supercoiled DNA + ADP + phosphate | intracellular | 5.99.1.3 | MetaCyc_GHYY_3365_MONOMER or MetaCyc_GHYY_3948_MONOMER | -
MNXR20040_i | a negatively supercoiled DNA <-> a relaxed DNA | intracellular | 5.99.1.2 | MetaCyc_GHYY_3159_MONOMER | -
MNXR61709_i | an oligosaccharide + a fucose + a fucose sulfate <-> a fucoidan + H2O | intracellular | 3.2.1.44 | MetaCyc_GHYY_1815_MONOMER or MetaCyc_GHYY_2686_MONOMER or MetaCyc_GHYY_3834_MONOMER or MetaCyc_GHYY_3876_MONOMER | -
MNXR61684_i | alpha-L-fucopyranose + fragments of immunoglobuline G glycopeptide <-> an immunoglobulin G glycopeptide + H2O | intracellular | 3.2.1.127 | MetaCyc_GHYY_1815_MONOMER or MetaCyc_GHYY_2686_MONOMER or MetaCyc_GHYY_3834_MONOMER or MetaCyc_GHYY_3876_MONOMER | -
MNXR62083_i | H(+) + pyrimidine nucleoside + phosphate <-> alpha-D-ribose 1-phosphate(2-) + pyrimidine nucleobase | intracellular | 2.4.2.2 | MetaCyc_GHYY_666_MONOMER | -
MNXR37237_i | purine ribonucleoside + phosphate <-> alpha-D-ribose 1-phosphate(2-) + purine nucleobase | intracellular | 2.4.2.1 | MetaCyc_GHYY_656_MONOMER | -
MNXR37677_i | purine ribonucleoside + arsenate(2-) <-> ribose-1-arsenate + purine nucleobase | intracellular | 2.4.2.1 | MetaCyc_GHYY_656_MONOMER | -
RXN-14029 | a purine 2'-deoxyribonucleoside: + phosphate <-> purine nucleobase + 2-deoxy-alpha-D-ribose 1-phosphate(2-) | intracellular | - | MetaCyc_GHYY_656_MONOMER | -
MNXR63873_i | single-stranded DNA <-> a short RNA Segment | intracellular | 2.7.7.- | MetaCyc_GHYY_3851_MONOMER | -
MNXR19951_i | a [protein]-N4-(N-acetyl-D-glucosaminyl)-L-asparagine + H2O <-> a [protein]-L-aspartate + N-acetyl-beta-D-glucosaminylamine | intracellular | 3.5.1.52 | MetaCyc_GHYY_55_MONOMER | -
MNXR19561_i | H(+) + ADP + a protein-L-tyrosine phosphate <-> ATP + a [protein]-L-tyrosine | intracellular | 2.7.10.1, 2.7.10.2 | MetaCyc_GHYY_590_MONOMER or MetaCyc_GHYY_2466_MONOMER or MetaCyc_GHYY_2678_MONOMER | -
MNXR20666_i | H2O + a protein-L-tyrosine phosphate <-> a [protein]-L-tyrosine + phosphate | intracellular | 3.1.3.48 | MetaCyc_GHYY_2719_MONOMER or MetaCyc_GHYY_2214_MONOMER | -
MNXR61710_i | H2O + N-acetyl-α-D-glucosaminyl-[glycoprotein] <-> N-acetyl-alpha-D-galactosamine + MNXM39799_i | intracellular | 3.2.1.49 | MetaCyc_GHYY_2533_MONOMER | -
MNXR24096_i | H(+) + 3-isopropenyl-6-oxoheptanoate <-> 7-hydroxy-4-isopropenyl-7-methyloxepan-2-one | intracellular | 1.14.13.105 | - | -
MNXR20792_i | (S)-4,5-dihydroxypentane-2,3-dione <-> (2S,4S)-2-methyl-2,4-dihydroxydihydrofuran-3-one | intracellular | - | - | -
MNXR20794_i | H2O + (2S,4S)-2-methyl-2,4-dihydroxydihydrofuran-3-one <-> (2S,4S)-2-methyl-2,3,3,4-tetrahydroxytetrahydrofuran | intracellular | - | - | -
MNXR63184_i | 2-acylglycerol <-> a monoacylglycerol | intracellular | - | - | -
MNXR19655_i | DNA combined with exogenous DNA to form a recombinational junction <-> resolution of recombinational junction formation of two intact strands | intracellular | 3.1.22.4 | MetaCyc_GHYY_4063_MONOMER or MetaCyc_GHYY_2495_MONOMER | -
MNXR62124_i | (S)-4,5-dihydroxypentane-2,3-dione <-> (2R,4S)-2-methyl-2,4-dihydroxydihydrofuran-3-one | intracellular | - | - | -
MNXR62125_i | H2O + (2R,4S)-2-methyl-2,4-dihydroxydihydrofuran-3-one <-> (2R,4S)-2-methyltetrahydrofuran-2,3,3,4-tetrol | intracellular | - | - | -
MNXR63002_i | 2-Hydroxy-2,4-pentadienoate <-> (3Z)-2-oxopent-3-enoate | intracellular | - | - | -
MNXR20822_i | a (R)-3-hydroxycerotoyl-[acp] <-> a trans-hexacos-2-enoyl-[acp] + H2O | intracellular | 2.3.1.- | - | -
MNXR62706_i | 5-dehydro-4-deoxy-D-glucuronate <-> 4-deoxy-β-L-threo-hex-4-enopyranuronose | intracellular | - | - | -
MNXR20621_i | 2 H2O + 2 a phenoxyl radical of a phenolic donor <-> a phenolic donor + hydrogen peroxide | intracellular | 1.11.1.7 | MetaCyc_GHYY_2656_MONOMER or MetaCyc_GHYY_3605_MONOMER | -
MNXR22021_i | H2O + salicyl-6-hydroxy-2-cyclohexene-on-oyl <-> H(+) + salicyl alcohol + 6-hydroxy-2-cyclohexen-one-carboxylate | intracellular | 3.1.1.1 | MetaCyc_GHYY_1044_MONOMER | -
MNXR22022_i | H2O + benzyl-6-hydroxy-2-cyclohexene-on-oyl <-> H(+) + benzyl alcohol + 6-hydroxy-2-cyclohexen-one-carboxylate | intracellular | 3.1.1.1 | MetaCyc_GHYY_1044_MONOMER | -
MNXR22237_i | H2O + an all-trans-retinyl ester <-> oleate + all-trans-retinol | intracellular | 3.1.1.1 | MetaCyc_GHYY_1044_MONOMER | -
MNXR20571_i | an N-acyl-D-mannosamine <-> an N-acyl-D-glucosamine | intracellular | 5.1.3.8 | MetaCyc_GHYY_2036_MONOMER | -
MNXR24544_i | a (R)-3-hydroxylignoceroyl-[acp] <-> a trans-tetracos-2-enoyl-[acp] + H2O | intracellular | 2.3.1.- | - | -
MNXR24216_i | 3-methyladenine + a DNA containing a purinic site <-> a DNA with alkylated adenine + H2O | intracellular | 3.2.2.20 | MetaCyc_GHYY_1948_MONOMER | -
MNXR24494_i | a (R)-3-hydroxyarachidoyl-[acp] <-> a trans-eicos-2-enoyl-[acp] + H2O | intracellular | 2.3.1.- | - | -
MNXR61648_i | H2O + double-stranded DNA <-> a 5'-hydroxyoligonucleotide + a 3' phosphooligonucleotide | intracellular | 3.1.22.1 | MetaCyc_GHYY_1953_MONOMER | -
MNXR61727_i | H2O + a (1→4)-β-D-xylan <-> xylotetraose | intracellular | 3.2.1.8 | MetaCyc_GHYY_1861_MONOMER | -
MNXR61705_i | H2O + xylotetraose <-> beta-D-xylose | intracellular | 3.2.1.37 | MetaCyc_GHYY_2690_MONOMER | -
MNXR20037_i | a cis-Δ3-decenoyl-[acp] <-> a trans-Δ2-decenoyl-[acp] | intracellular | 5.3.3.14 | - | -
MNXR2850_i | D-galacturonate <-> D-tagaturonate | intracellular | 5.3.1.12 | MetaCyc_GHYY_1703_MONOMER | -
MNXR24139_i | an AP(apurinic or apyrimidinic) site created by glycosylic bond cleavage <-> a damaged DNA (purine or pyrimidine) | intracellular | 3.2.2.23 | MetaCyc_GHYY_3468_MONOMER | -
MNXR62415_i | H2O + an N-acetyl-D-galactosalaminyl-[glycoprotein] <-> Polysaccharide + N-acetyl-beta-D-galactosamine | intracellular | 3.2.1.52 | MetaCyc_GHYY_349_MONOMER or MetaCyc_GHYY_1455_MONOMER | -
MNXR24324_i | AMP + RNase II substrate with no poly-A tail <-> RNase II poly-A substrate mRNA | intracellular | 3.1.13.1 | MetaCyc_GHYY_3442_MONOMER | -
MNXR62269_i | UDP-N-acetylmuramoyl-L-alanyl-D-glutamyl-6-carboxy-L-lysyl-D-alanyl-D-alanine + trans,octacis-decaprenyl phosphate <-> N-acetylmuramoyl-pentapeptide-diphospho-decaprenol + UMP(2-) | intracellular | 2.7.8.- | MetaCyc_GHYY_924_MONOMER | -
MNXR62270_i | H(+) + N-acetylglucosamine--N-acetylmuramyl-(pentapeptide) pyrophosphoryl-decaprenol + UDP <-> N-acetylmuramoyl-pentapeptide-diphospho-decaprenol + UDP-N-acetyl-alpha-D-glucosamine(2-) | intracellular | 2.4.1.227 | MetaCyc_GHYY_927_MONOMER | -
MNXR61617_i | UMP(2-) + α-D-galactosyl-diphosphoundecaprenol <-> ditrans,octacis-undecaprenyl phosphate + UDP-alpha-D-galactose | intracellular | 2.7.8.6 | MetaCyc_GHYY_499_MONOMER or MetaCyc_GHYY_1974_MONOMER or MetaCyc_GHYY_2581_MONOMER or MetaCyc_GHYY_2634_MONOMER or MetaCyc_GHYY_3570_MONOMER | -
MNXR37391_i | ditrans,octacis-undecaprenyl phosphate + UDP-N-acetylmuramoyl-L-alanyl-γ-D-glutamyl-L-lysyl-D-alanine <-> N-acetylmuramoyl-L-alanyl-γ-D-glutamyl-L-lysyl- D-alanyl-diphosphoundecaprenol + UMP(2-) | intracellular | 2.7.8.13 | MetaCyc_GHYY_924_MONOMER | -
MNXR36198_i | UDP-N-acetylmuramoyl-L-alanyl-gamma-D-glutamyl-L-lysyl-D-alanyl-D-alanine(3-) + ditrans,octacis-undecaprenyl phosphate <-> undecaprenyldiphosphonato-N-acetylmuramoyl-L-alanyl-D-gamma-glutamyl-L-lysyl-D-alanyl-D-alanine + UMP(2-) | intracellular | 2.7.8.13 | MetaCyc_GHYY_924_MONOMER | -
MNXR61723_i | a 1,6-β-D-glucan + H2O <-> a (1→6)-β-linked oligosaccharide | intracellular | 3.2.1.75 | MetaCyc_GHYY_1343_MONOMER | -
MNXR36807_i | 1-ammonio-1-deoxy-scyllo-inositol + 2-oxoglutaramate <-> L-glutamine zwitterion + 2D-2,3,5/4,6-pentahydroxycyclohexanone | intracellular | 2.6.1.50 | MetaCyc_GHYY_1242_MONOMER | -
MNXR20567_i | H(+) + N-acetyl-D-glucosamine 6-phosphate + ADP <-> N-acetyl-beta-D-glucosamine + ATP | intracellular | 2.7.1.59 | - | -
MNXR63890_i | N-acetyl-beta-D-glucosamine + 1,6-anhydro-N-acetyl-beta-muramate <-> N-acetyl-β-D-glucosamine(anhydrous)-N-acetylmuramate + H2O | intracellular | 3.2.1.52 | MetaCyc_GHYY_349_MONOMER or MetaCyc_GHYY_1455_MONOMER | -
MNXR61689_i | H2O + chitin <-> chitodextrin | intracellular | 3.2.1.14 | MetaCyc_GHYY_408_MONOMER or MetaCyc_GHYY_428_MONOMER or MetaCyc_GHYY_3368_MONOMER | -
MNXR62643_i | H2O + chitodextrin <-> N,N'-diacetylchitobiose | intracellular | 3.2.1.14 | MetaCyc_GHYY_408_MONOMER or MetaCyc_GHYY_428_MONOMER or MetaCyc_GHYY_3368_MONOMER | -
MNXR62645_i | H2O + beta-D-GlcpNAc-(1->4)-beta-D-GlcpNAc-(1->4)-beta-D-GlcpNAc <-> N-acetyl-D-glucosamine + N,N'-diacetylchitobiose | intracellular | 3.2.1.52 | MetaCyc_GHYY_349_MONOMER or MetaCyc_GHYY_1455_MONOMER | -
MNXR62644_i | H2O + chitodextrin <-> beta-D-GlcpNAc-(1->4)-beta-D-GlcpNAc-(1->4)-beta-D-GlcpNAc | intracellular | 3.2.1.14 | MetaCyc_GHYY_408_MONOMER or MetaCyc_GHYY_428_MONOMER or MetaCyc_GHYY_3368_MONOMER | -
MNXR24138_i | a DNA containing a apyrimidinic site <-> a damaged DNA pyrimidine | intracellular | 4.2.99.18 | MetaCyc_GHYY_3061_MONOMER or MetaCyc_GHYY_669_MONOMER or MetaCyc_GHYY_1127_MONOMER | -
MNXR20028_i | a 3'-terminal unsaturated sugar + a 5'-phosphopolynucleotide <-> a DNA containing abasic site | intracellular | 4.2.99.18 | MetaCyc_GHYY_3061_MONOMER or MetaCyc_GHYY_669_MONOMER or MetaCyc_GHYY_1127_MONOMER | -
MNXR24087_i | H2O + a protein L-serine phosphate <-> a [protein]-L-serine + phosphate | intracellular | 3.1.3.- | MetaCyc_GHYY_1087_MONOMER or MetaCyc_GHYY_1774_MONOMER or MetaCyc_GHYY_3297_MONOMER | -
MNXR5448_i | H(+) + ADP + L-ribulose 5-phosphate(2-) <-> ATP + L-ribulose | intracellular | 2.7.1.16 | MetaCyc_GHYY_1728_MONOMER | -
MNXR5440_i | L-ribulose <-> L-arabinopyranose | intracellular | 5.3.1.4 | MetaCyc_GHYY_2797_MONOMER | -
MNXR49336_i | peptidylproline (ω = 180) <-> peptidylproline (ω = 0) | intracellular | 5.2.1.8 | MetaCyc_GHYY_604_MONOMER or MetaCyc_GHYY_1258_MONOMER or MetaCyc_GHYY_2187_MONOMER or MetaCyc_GHYY_2237_MONOMER or MetaCyc_GHYY_3198_MONOMER or MetaCyc_GHYY_1013_MONOMER or MetaCyc_GHYY_1014_MONOMER | -
MNXR56026_i | H(+) + UDP-N-acetylmuramoyl-L-alanyl-D-gamma-glutamyl-meso-2,6-diaminoheptanedioate(4-) + ADP + phosphate <-> ATP + UDP-N-acetyl-alpha-D-muramate + L-Ala-D-Glu-meso-A2pm | intracellular | 6.3.2.- | MetaCyc_GHYY_725_MONOMER | -
MNXR21182_i | 4 H2O + 2 a peptidoglycan dimer (mycobacteria) <-> H(+) + a peptidoglycan with D,D cross-links (mycobacteria) + 4 D-alanine zwitterion + ω, mono-trans,octa-cis-decaprenyl diphosphate | intracellular | - | MetaCyc_GHYY_671_MONOMER | -
MNXR21372_i | H(+) + ω, mono-trans,octa-cis-decaprenyl diphosphate + a peptidoglycan dimer (mycobacteria) <-> 2 N-acetylglucosamine--N-acetylmuramyl-(pentapeptide) pyrophosphoryl-decaprenol | intracellular | 2.4.1.- | MetaCyc_GHYY_671_MONOMER | -
MNXR21181_i | 4 H2O + 2 a peptidoglycan dimer (mycobacteria) <-> H(+) + a peptidoglycan with L,D cross-links (mycobacteria) + 4 D-alanine zwitterion + ω, mono-trans,octa-cis-decaprenyl diphosphate | intracellular | - | - | -
MNXR62278_i | H(+) + a peptidoglycan with D,D cross-link (S. aureus) + 4 D-alanine zwitterion + Undecaprenyl diphosphate <-> 2 a peptidoglycan dimer (S. aureus) + 3 H2O | intracellular | 3.4.16.4 | MetaCyc_GHYY_4029_MONOMER | -
MNXR62347_i | H(+) + a peptidoglycan dimer (S. aureus) + Undecaprenyl diphosphate <-> 2 undecaprenyldiphospho-N-acetyl-(N-acetylglucosaminyl)muramoyl-L-alanyl-D-isoglutaminyl-(glycyl)5-L-lysyl-D-alanyl-D-alanine | intracellular | 2.4.1.129 | MetaCyc_GHYY_671_MONOMER or MetaCyc_GHYY_714_MONOMER or MetaCyc_GHYY_893_MONOMER or MetaCyc_GHYY_1172_MONOMER | -
MNXR19851_i | D-alanine zwitterion + a N-acetylglucosamine--N-acetylmuramyl-(tetrapeptide) pyrophosphoryl-undecaprenol <-> a lipid II + H2O | intracellular | 3.4.16.4 | MetaCyc_GHYY_4029_MONOMER | -
MNXR62358_i | H(+) + a peptidoglycan with D,D cross-link (E. faecium) + 4 D-alanine zwitterion + Undecaprenyl diphosphate <-> 2 a peptidoglycan dimer (E. faeciums) + 3 H2O | intracellular | 3.4.16.4 | MetaCyc_GHYY_4029_MONOMER | -
MNXR62357_i | H(+) + a peptidoglycan dimer (E. faeciums) + Undecaprenyl diphosphate <-> 2 N-acetylmuramoyl-L-alanyl-D-isoglutaminyl-N-(β-D-asparaginyl)-L-lysyl-D-alanyl-D-alanine-diphosphoundecaprenyl-N-acetylglucosamine | intracellular | 2.4.1.129 | MetaCyc_GHYY_671_MONOMER or MetaCyc_GHYY_714_MONOMER or MetaCyc_GHYY_893_MONOMER or MetaCyc_GHYY_1172_MONOMER | -
MNXR62348_i | a peptidoglycan dimer (meso-diaminopimelate containing) + 2 H2O <-> a peptidoglycan with D,D cross-links (meso-diaminopimelate containing) + 2 D-alanine zwitterion + Undecaprenyl diphosphate | intracellular | 3.4.16.4 | MetaCyc_GHYY_4029_MONOMER | -
MNXR61525_i | undecaprenyldiphosphonato-N-acetyl-(N-acetylglucosaminyl)muramoyl-L-alanyl-gamma-D-glutamyl-L-lysyl-D-alanyl-D-alanine + peptidoglycan <-> peptidoglycan + Undecaprenyl diphosphate | intracellular | 2.4.1.129 | MetaCyc_GHYY_671_MONOMER or MetaCyc_GHYY_714_MONOMER or MetaCyc_GHYY_893_MONOMER or MetaCyc_GHYY_1172_MONOMER | -
MNXR62355_i | H(+) + a peptidoglycan dimer (tetrapeptide) + Undecaprenyl diphosphate <-> 2 N-acetylmuramoyl-L-alanyl-D-isoglutaminyl-N-(β-D-asparaginyl)-L-lysyl-D-alanine-diphosphoundecaprenyl-N-acetylglucosamine | intracellular | 2.4.1.129 | MetaCyc_GHYY_671_MONOMER or MetaCyc_GHYY_714_MONOMER or MetaCyc_GHYY_893_MONOMER or MetaCyc_GHYY_1172_MONOMER | -
MNXR63920_i | H(+) + a peptidoglycan dimer (meso-diaminopimelate containing) + Undecaprenyl diphosphate <-> 2 N-acetylmuramoyl-L-alanyl-D-glutamyl-meso-2,6-diaminopimelyl-D-alanyl-D-alanine-diphosphoundecaprenyl-N-acetylglucosamine | intracellular | 2.4.1.129 | MetaCyc_GHYY_671_MONOMER or MetaCyc_GHYY_714_MONOMER or MetaCyc_GHYY_893_MONOMER or MetaCyc_GHYY_1172_MONOMER | -
MNXR62919_i | H2O + phosphatidylglycerophosphate (1-octadecenoyl(9Z), 2-palmitoyl) <-> phosphate + 1-18:1-2-16:0-phosphatidylglycerol | intracellular | 3.1.3.27 | MetaCyc_GHYY_3168_MONOMER | -
MNXR62102_i | ATP + cob(I)yrinate a,c-diamide <-> adenosylcob(III)yrinate a,c-diamide + triphosphate(4-) | intracellular | 2.5.1.17 | MetaCyc_GHYY_4165_MONOMER | -
MNXR22478_i | starch + H2O <-> a large-branched glucan | intracellular | 3.2.1.1 | MetaCyc_GHYY_1737_MONOMER or MetaCyc_GHYY_2206_MONOMER or MetaCyc_GHYY_2240_MONOMER or MetaCyc_GHYY_2785_MONOMER or MetaCyc_GHYY_3386_MONOMER or MetaCyc_GHYY_3535_MONOMER or MetaCyc_GHYY_4294_MONOMER | -
MNXR9565_i | H(+) + H2O + guanidine + (S)-1-pyrroline-5-carboxylate <-> H(+) + N(omega)-hydroxyarginine | intracellular | 1.14.11.34 | - | -
MNXR300_i: D-arabinose-5-phosphate aldose-ketose-isomerase | D-arabinose 5-phosphate <-> D-ribulose 5-phosphate(2-) | intracellular | 5.3.1.13 | MetaCyc_GHYY_674_MONOMER | -
MNXR19579_i | H(+) + a protein N-phospho-L-histidine + ADP <-> ATP + a [protein]-L-histidine | intracellular | 2.7.13.3 | MetaCyc_GHYY_301_MONOMER or MetaCyc_GHYY_654_MONOMER or MetaCyc_GHYY_832_MONOMER or MetaCyc_GHYY_973_MONOMER or MetaCyc_GHYY_1137_MONOMER or MetaCyc_GHYY_1233_MONOMER or MetaCyc_GHYY_1252_MONOMER or MetaCyc_GHYY_1761_MONOMER or MetaCyc_GHYY_2116_MONOMER or MetaCyc_GHYY_2888_MONOMER or MetaCyc_GHYY_4252_MONOMER | -
MNXR59230_i: aryl-sulfate sulfohydrolase | H(+) + phenol + sulfate <-> aryl sulfate + H2O | intracellular | 3.1.6.1 | MetaCyc_GHYY_1257_MONOMER or MetaCyc_GHYY_1290_MONOMER or MetaCyc_GHYY_1589_MONOMER or MetaCyc_GHYY_1591_MONOMER or MetaCyc_GHYY_1606_MONOMER or MetaCyc_GHYY_2799_MONOMER | -
MNXR61714_i | H2O + a (1->5)-α-L-arabinan oligosaccharide <-> beta-L-arabinofuranose | intracellular | 3.2.1.55 | MetaCyc_GHYY_1726_MONOMER | -
MNXR19648_i | an AP(apurinic or apyrimidinic) site created by glycosylic bond cleavage <-> AP site removed from DNA | intracellular | 3.1.21.2 | MetaCyc_GHYY_3156_MONOMER | -
MNXR37040_i: beta-Lactamhydrolase | beta-lactam + H2O <-> a substituted β-amino acid | intracellular | 3.5.2.6 | MetaCyc_GHYY_3_MONOMER or MetaCyc_GHYY_444_MONOMER or MetaCyc_GHYY_2484_MONOMER or MetaCyc_GHYY_2829_MONOMER or MetaCyc_GHYY_3206_MONOMER or MetaCyc_GHYY_3578_MONOMER or MetaCyc_GHYY_3720_MONOMER or MetaCyc_GHYY_3882_MONOMER or MetaCyc_GHYY_4051_MONOMER or MetaCyc_GHYY_4072_MONOMER | -
MNXR48354_i | a tRNA pseudouridine38-40 <-> a tRNA uridine38-40 | intracellular | 5.4.99.12 | MetaCyc_GHYY_378_MONOMER or MetaCyc_GHYY_1078_MONOMER or MetaCyc_GHYY_4193_MONOMER | -
MNXR63871_i | ADP + single-stranded DNA + phosphate <-> a supercoiled duplex DNA + ATP | intracellular | - | MetaCyc_GHYY_2614_MONOMER or MetaCyc_GHYY_2653_MONOMER or MetaCyc_GHYY_3542_MONOMER or MetaCyc_GHYY_3580_MONOMER or MetaCyc_GHYY_3803_MONOMER or MetaCyc_GHYY_4136_MONOMER | -
BIOMASS_REACTION | glycine + L-tyrosine zwitterion + L-aspartate(1-) + L-lysinium(1+) + L-threonine zwitterion + L-isoleucine zwitterion + L-leucine zwitterion + L-valine zwitterion + L-argininium(1+) + L-asparagine zwitterion + glutamate(1-) + L-glutamine zwitterion + L-proline + L-histidine zwitterion + L-alanine zwitterion + L-serine + L-cysteine zwitterion + L-methionine zwitterion + L-phenylalanine + L-tryptophan zwitterion + AMP + GMP(3-) + CMP + UMP(2-) + dAMP + dGMP(2-) + dCMP(2-) + dTMP + glycogen + ATP -> ADP + phosphate + biomass | biomass | - | - | -
MNXR63593_i | hydrogen peroxide + 2 Betanidin <-> betanidin quinone + 2 H2O + Betanidin | intracellular | 1.11.1.7 | MetaCyc_GHYY_2656_MONOMER or MetaCyc_GHYY_3605_MONOMER | -
MNXR20651_i | ATP + long chain polyphosphate <-> long chain polyphosphate + ADP | intracellular | 2.7.4.1 | MetaCyc_GHYY_1351_MONOMER | -